One subsystem of AGORA2 Escherichia coli 2861200, a genome-scale metabolic model of Escherichia coli 2861200, version 2.01: 5 reactions and 6 genes.

1. 6-phospho-3-hexuloisomerase, EC 5.3.1.27
   D-arabino-6-Phospho-hex-3-ulose <-> D-Fructose 6-phosphate  (cytosol)
   Genes: WP_001149592.1 or EC2861200_RS21400

2. alpha,beta-Dihydroxyethyl-TPP:formaldehyde glycolaldehydetransferase
   alpha,beta-Dihydroxyethyl-ThDP + formaldehyde <-> glycerone + H+ + Thiamine diphosphate  (cytosol)
   Genes: WP_001408462.1

3. D-Xylulose-5-phosphate:formaldehyde glycolaldehydetransferase
   formaldehyde + D-xylulose 5-phosphate(2-) <-> glycerone + Glyceraldehyde 3-phosphate  (cytosol)
   Genes: WP_001408462.1

4. formaldehyde dehydrogenase, EC 1.1.1, 1.1.1.284
   hydroxymethylglutathione + NAD+ <-> S-formylglutathionate(1-) + H+ + NADH  (cytosol)
   Genes: EC2861200_RS02835 or WP_003984083.1

5. S-(hydroxymethyl)glutathione:NADP+ oxidoreductase, EC 1.1.1.284
   S-(hydroxymethyl)glutathione(1-) + NADP+ <-> S-formylglutathionate(1-) + H+ + NADPH  (cytosol)
   Genes: WP_001408581.1 or (WP_003984083.1 or EC2861200_RS02835)

Subsystem: Methane metabolism